KBase model GCF_001705565.1: Glutathione metabolism
Organism: Xanthomonas fragariae
6 reactions and 10 genes.
The model file names no subsystems; reactions are grouped by the subsystem or pathway that their identifiers have in BiGG, VMH, KEGG or MetaCyc, so a group may be only a fragment of its pathway.

1. gamma-L-Glutamyl-L-cysteine:glycine ligase (ADP-forming) (rxn00351_c0), EC 6.3.2.3
   ATP + Glycine + gamma-Glutamylcysteine → ADP + Phosphate + GSH + H+  (cytosol)
   Genes: BER92_RS04160
   KEGG R00497

2. Glutathione:hydrogen-peroxide oxidoreductase (rxn00205_c0), EC 1.11.1.9
   H2O2 + 2 GSH → 2 H2O + Oxidized glutathione  (cytosol)
   Genes: BER92_RS06610 and BER92_RS08130 and BER92_RS19235
   KEGG R00274

3. glutathione:NADP+ oxidoreductase (rxn00086_c0), EC 1.6.4.2, 1.8.1.7
   NADP + 2 GSH ⇌ NADPH + H+ + Oxidized glutathione  (cytosol)
   Genes: BER92_RS12430
   KEGG R00115

4. glutathione gamma-glutamylaminopeptidase (rxn00350_c0), EC 2.3.2.2, 3.4.19.13
   H2O + GSH ⇌ L-Glutamate + Cys-Gly  (cytosol)
   Genes: BER92_RS12635
   KEGG R00494

5. L-Glutamate:L-cysteine gamma-ligase (ADP-forming) (rxn00646_c0), EC 6.3.2.2
   ATP + L-Glutamate + L-Cysteine → ADP + Phosphate + H+ + gamma-Glutamylcysteine  (cytosol)
   Genes: BER92_RS02425
   KEGG R00894

6. L-cysteinylglycine dipeptidase (rxn00650_c0), EC 3.4.11.1, 3.4.11.2, 3.4.11.23
   H2O + Cys-Gly ⇌ Glycine + L-Cysteine  (cytosol)
   Genes: BER92_RS06475 or BER92_RS04300 or BER92_RS01400
   KEGG R00899

Genes: BER92_RS04160, BER92_RS02425, BER92_RS06475, BER92_RS04300, BER92_RS01400, BER92_RS06610, BER92_RS08130, BER92_RS19235, BER92_RS12635, BER92_RS12430